One subsystem of Polaromonas_sp._JS666_SEED_model (yw595/SEED), a genome-scale metabolic model of Polaromonas sp. JS666: 9 reactions and 14 genes.

- 2-Oxoglutarate + N-Acetylornithine ⇌ L-Glutamate + 2-Acetamido-5-oxopentanoate in the cytosol. N2-Acetyl-L-ornithine:2-oxoglutarate aminotransferase (EC 2.6.1.11), encoded by peg.457.
- Acetyl-CoA + L-Glutamate → CoA + H+ + N-Acetyl-L-glutamate in the cytosol. Acetyl-CoA:L-glutamate N-acetyltransferase (EC 2.3.1.1), encoded by (peg.3105) or (peg.3677).
- L-Glutamate + N-Acetylornithine ⇌ Ornithine + N-Acetyl-L-glutamate in the cytosol. N2-Acetyl-L-ornithine:L-glutamate N-acetyltransferase (EC 2.3.1.35), encoded by peg.3105.
- Ornithine + Carbamoylphosphate → Phosphate + 2 H+ + Citrulline in the cytosol. Carbamoyl-phosphate:L-ornithine carbamoyltransferase (EC 2.1.3.3), encoded by peg.458.
- ATP + L-Aspartate + Citrulline ⇌ PPi + AMP + L-Argininosuccinate in the cytosol. L-Citrulline:L-aspartate ligase (AMP-forming) (EC 6.3.4.5), encoded by peg.192.
- L-Argininosuccinate ⇌ L-Arginine + Fumarate in the cytosol. N-(L-Argininosuccinate) arginie-lyase (EC 4.3.2.1), encoded by (peg.5101) or (peg.989) or (peg.994).
- H2O + N-Acetylornithine ⇌ Acetate + Ornithine in the cytosol. N2-Acetyl-L-ornithine amidohydrolase (EC 3.5.1.16), encoded by (peg.125) or (peg.1356) or (peg.1820) or (peg.4413).
- ATP + H+ + N-Acetyl-L-glutamate ⇌ ADP + n-acetylglutamyl-phosphate in the cytosol. ATP:N-acetyl-L-glutamate 5-phosphotransferase (EC 2.7.2.8), encoded by peg.2325.
- NADPH + n-acetylglutamyl-phosphate → NADP + Phosphate + 2-Acetamido-5-oxopentanoate in the cytosol. N-Acetyl-L-glutamate-5-semialdehyde:NADP+ 5-oxidoreductase (EC 1.2.1.38), encoded by peg.5215.

Subsystem: Arginine Biosynthesis